Cardiolipin Biosynthesis CL(16:1(9Z)/20:4(5Z,8Z,11Z,14Z)/22:5(4Z,7Z,10Z,13Z,16Z)/22:5(4Z,7Z,10Z,13Z,16Z)) (SMP0077996, PW079012)

Organism: Bos taurus
Category: Metabolite Pathway / Metabolic
Propagated by homology from SMP0027798

Steps
1. NADH + Dihydroxyacetone phosphate + Hydrogen Ion => NAD + Glycerol 3-phosphate; catalysed by Glycerol-3-phosphate dehydrogenase [NAD(+)], cytoplasmic (GPD1)
2. Palmitoleyl-CoA + Glycerol 3-phosphate => Coenzyme A + LPA(16:1(9Z)/0:0); catalysed by Dihydroxyacetone phosphate acyltransferase (GNPAT)
3. LPA(16:1(9Z)/0:0) + Arachidonyl-CoA => Coenzyme A + PA(16:1(9Z)/20:4(5Z,8Z,11Z,14Z)); catalysed by 1-acyl-sn-glycerol-3-phosphate acyltransferase delta (AGPAT4)
4. Transport: PA(16:1(9Z)/20:4(5Z,8Z,11Z,14Z)) [Mitochondrial Outer Membrane] => PA(16:1(9Z)/20:4(5Z,8Z,11Z,14Z)) [Mitochondrial Inner Membrane]
5. Cytidine triphosphate + PA(16:1(9Z)/20:4(5Z,8Z,11Z,14Z)) => Pyrophosphate + CDP-DG(16:1(9Z)/20:4(5Z,8Z,11Z,14Z)); catalysed by Phosphatidate cytidylyltransferase 2 (CDS2); EC 2.7.7.41
6. CDP-DG(16:1(9Z)/20:4(5Z,8Z,11Z,14Z)) + Glycerol 3-phosphate => Cytidine monophosphate + PGP(16:1(9Z)/20:4(5Z,8Z,11Z,14Z)); catalysed by CDP-diacylglycerol--glycerol-3-phosphate 3-phosphatidyltransferase, mitochondrial (PGS1); EC 2.7.8.5
7. Water + PGP(16:1(9Z)/20:4(5Z,8Z,11Z,14Z)) => Phosphate + PG(16:1(9Z)/20:4(5Z,8Z,11Z,14Z)); catalysed by Protein tyrosine phosphatase, mitochondrial 1 (PTPMT1)
8. CDP-DG(22:5(4Z,7Z,10Z,13Z,16Z)/22:5(4Z,7Z,10Z,13Z,16Z)) + PG(16:1(9Z)/20:4(5Z,8Z,11Z,14Z)) => Cytidine monophosphate + CL(16:1(9Z)/20:4(5Z,8Z,11Z,14Z)/22:5(4Z,7Z,10Z,13Z,16Z)/22:5(4Z,7Z,10Z,13Z,16Z)); catalysed by CRLS1 protein (CRLS1)

Linked pathways
Glycolysis via Dihydroxyacetone phosphate

Proteins
Glycerol-3-phosphate dehydrogenase [NAD(+)], cytoplasmic (GPD1, Q5EA88); Phosphatidate cytidylyltransferase 2 (CDS2, A0JNC1); Dihydroxyacetone phosphate acyltransferase (GNPAT, A4IF87); CDP-diacylglycerol--glycerol-3-phosphate 3-phosphatidyltransferase, mitochondrial (PGS1, Q2KJ28); CRLS1 protein (CRLS1, A5PJS7); Protein tyrosine phosphatase, mitochondrial 1 (PTPMT1, Q2NKZ7); 1-acyl-sn-glycerol-3-phosphate acyltransferase delta (AGPAT4, Q5E9R2)

Metabolites
Arachidonyl-CoA; CDP-DG(16:1(9Z)/20:4(5Z,8Z,11Z,14Z)); CDP-DG(22:5(4Z,7Z,10Z,13Z,16Z)/22:5(4Z,7Z,10Z,13Z,16Z)); CL(16:1(9Z)/20:4(5Z,8Z,11Z,14Z)/22:5(4Z,7Z,10Z,13Z,16Z)/22:5(4Z,7Z,10Z,13Z,16Z)); Coenzyme A; Cytidine monophosphate; Cytidine triphosphate; Dihydroxyacetone phosphate; Glycerol 3-phosphate; Hydrogen Ion; LPA(16:1(9Z)/0:0); NAD; NADH; PA(16:1(9Z)/20:4(5Z,8Z,11Z,14Z)); PG(16:1(9Z)/20:4(5Z,8Z,11Z,14Z)); PGP(16:1(9Z)/20:4(5Z,8Z,11Z,14Z)); Palmitoleyl-CoA; Phosphate; Pyrophosphate; Water

Summary
Cardiolipin (CL) is an important component of the inner mitochondrial membrane where it constitutes about 20% of the total lipid composition. It is essential for the optimal function of numerous enzymes that are involved in mitochondrial energy metabolism. (Wikipedia) Cardiolipin biosynthesis occurs mainly in the mitochondria, but there also exists an alternative synthesis route for CDP-diacylglycerol that takes place in the endoplasmic reticulum. This second route may supplement this pathway. All membrane-localized enzymes are coloured dark green in the image. First, dihydroxyacetone phosphate (or glycerone phosphate) from glycolysis is used by the cytosolic enzyme glycerol-3-phosphate dehydrogenase [NAD(+)] to synthesize sn-glycerol 3-phosphate. Second, the mitochondrial outer membrane enzyme glycerol-3-phosphate acyltransferase esterifies an acyl-group to the sn-1 position of sn-glycerol 3-phosphate to form 1-acyl-sn-glycerol 3-phosphate (lysophosphatidic acid or LPA). Third, the enzyme 1-acyl-sn-glycerol-3-phosphate acyltransferase converts LPA into phosphatidic acid (PA or 1,2-diacyl-sn-glycerol 3-phosphate) by esterifying an acyl-group to the sn-2 position of the glycerol backbone. PA is then transferred to the inner mitochondrial membrane to continue cardiolipin synthesis. Fourth, magnesium-dependent phosphatidate cytidylyltransferase catalyzes the conversion of PA into CDP-diacylglycerol. Fifth, CDP-diacylglycerol--glycerol-3-phosphate 3-phosphatidyltransferase synthesizes phosphatidylglycerophosphate (PGP). Sixth, phosphatidylglycerophosphatase and protein-tyrosine phosphatase dephosphorylates PGP to form phosphatidylglycerol (PG). Last, cardiolipin synthase catalyzes the synthesis of cardiolipin by transferring a phosphatidyl group from a second CDP-diacylglycerol to PG. It requires a divalent metal cation cofactor.

References
PMID 22409430, PMID 16305752, PMID 19393038